Glycolysis / Gluconeogenesis in Shewanella baltica
Subsystem of Shewanella_baltica_S14_bc11_testmultiplegenomes (TheMEMOLab/SalmonMicrobialGenomeAtlas_SMGA), a genome-scale metabolic model of Shewanella baltica. It holds 17 reactions and 26 genes.
The model file names no subsystems; reactions are grouped by the subsystem or pathway that their identifiers have in BiGG, VMH, KEGG or MetaCyc, so a group may be only a fragment of its pathway.

reaction | equation | compartment | EC | gene rule | PMID
ATP oxaloacetate carboxy lyase transphosphorylatingphosphoenolpyruvate forming | ATP + Oxaloacetate -> ADP + CO2 + Phosphoenolpyruvate | cytosol | 4.1.1.49 | Shewanella_baltica_S14_bc11__testmultiplegenomes.RAST.CDS.157 | -
ATP pyruvate 2 O phosphotransferase | H+ + ADP + Phosphoenolpyruvate -> ATP + Pyruvate | cytosol | 2.7.1.40 | Shewanella_baltica_S14_bc11__testmultiplegenomes.RAST.CDS.2132 or Shewanella_baltica_S14_bc11__testmultiplegenomes.RAST.CDS.3573 | -
pyruvate thiamin diphosphate acetaldehydetransferase decarboxylating | H+ + Thiamine diphosphate + Pyruvate -> CO2 + Hydroxy ethyl Thiamin diphosphate | cytosol | 1.2.4.1, 2.2.1.6, 4.1.1.1 | ((Shewanella_baltica_S14_bc11__testmultiplegenomes.RAST.CDS.2423 or Shewanella_baltica_S14_bc11__testmultiplegenomes.RAST.CDS.359) and (Shewanella_baltica_S14_bc11__testmultiplegenomes.RAST.CDS.2424 or Shewanella_baltica_S14_bc11__testmultiplegenomes.RAST.CDS.360)) or Shewanella_baltica_S14_bc11__testmultiplegenomes.RAST.CDS.433 | -
R03270 | Hydroxy ethyl Thiamin diphosphate + Lipoamide -> Thiamine diphosphate + S-Acetyldihydrolipoamide | cytosol | 1.2.4.1 | Shewanella_baltica_S14_bc11__testmultiplegenomes.RAST.CDS.433 | -
acetyl CoA enzyme N6 dihydrolipoyllysine S acetyltransferase | CoA + S-Acetyldihydrolipoamide -> Acetyl-CoA + Dihydrolipoamide | cytosol | 2.3.1.12 | Shewanella_baltica_S14_bc11__testmultiplegenomes.RAST.CDS.434 | -
2 phospho D glycerate hydro lyase phosphoenolpyruvate forming | D-Glycerate 2-phosphate <-> H2O + Phosphoenolpyruvate | cytosol | 4.2.1.11 | Shewanella_baltica_S14_bc11__testmultiplegenomes.RAST.CDS.1191 | -
ethanol NAD plus oxidoreductase | NAD+ + Ethanol <-> H+ + NADH + Acetaldehyde | cytosol | 1.1.1.1, 1.1.1.71 | Shewanella_baltica_S14_bc11__testmultiplegenomes.RAST.CDS.1283 or Shewanella_baltica_S14_bc11__testmultiplegenomes.RAST.CDS.708 or Shewanella_baltica_S14_bc11__testmultiplegenomes.RAST.CDS.1977 or Shewanella_baltica_S14_bc11__testmultiplegenomes.RAST.CDS.2409 | -
Acetaldehyde NAD plus oxidoreductase | H2O + NAD+ + Acetaldehyde -> 2 H+ + NADH + Acetate | cytosol | 1.2.1.3, 1.2.1.5 | Shewanella_baltica_S14_bc11__testmultiplegenomes.RAST.CDS.3556 or Shewanella_baltica_S14_bc11__testmultiplegenomes.RAST.CDS.4341 | -
Acetate CoA ligase AMP forming | ATP + CoA + Acetate -> H+ + Diphosphate + AMP + Acetyl-CoA | cytosol | 6.2.1.1 | Shewanella_baltica_S14_bc11__testmultiplegenomes.RAST.CDS.2746 | -
alpha D Glucose 1 phosphate 1 6 phosphomutase | D-Glucose 1-phosphate <-> D-Glucose 6-phosphate | cytosol | 5.4.2.2, 5.4.2.5 | Shewanella_baltica_S14_bc11__testmultiplegenomes.RAST.CDS.2152 | -
2 Phospho D glycerate 2 3 phosphomutase | D-Glycerate 2-phosphate <-> 3-Phospho-D-glycerate | cytosol | 5.4.2.1, 5.4.2.11, 5.4.2.12 | Shewanella_baltica_S14_bc11__testmultiplegenomes.RAST.CDS.46 | -
ATP 3 phospho D glycerate 1 phosphotransferase | ATP + 3-Phospho-D-glycerate <-> ADP + 3-Phospho-D-glyceroyl phosphate | cytosol | 2.7.2.3 | Shewanella_baltica_S14_bc11__testmultiplegenomes.RAST.CDS.865 | -
D glyceraldehyde 3 phosphate NAD plus oxidoreductase phosphorylating | Phosphate + NAD+ + Glyceraldehyde 3-phosphate <-> H+ + NADH + 3-Phospho-D-glyceroyl phosphate | cytosol | 1.2.1.12, 1.2.1.59 | Shewanella_baltica_S14_bc11__testmultiplegenomes.RAST.CDS.2159 or Shewanella_baltica_S14_bc11__testmultiplegenomes.RAST.CDS.525 | -
D glyceraldehyde 3 phosphate NADP plus oxidoreductase phosphorylating | H+ + NADPH + 3-Phospho-D-glyceroyl phosphate -> Phosphate + NADP+ + Glyceraldehyde 3-phosphate | cytosol | 1.2.1.13, 1.2.1.59 | Shewanella_baltica_S14_bc11__testmultiplegenomes.RAST.CDS.2162 | -
D glyceraldehyde 3 phosphate aldose ketose isomerase | Glyceraldehyde 3-phosphate <-> Dihydroxyacetone phosphate | cytosol | 5.3.1.1 | Shewanella_baltica_S14_bc11__testmultiplegenomes.RAST.CDS.1091 | -
D glucose 1 epimerase | D-Glucose <-> glc_bD | cytosol | 5.1.3.3 | Shewanella_baltica_S14_bc11__testmultiplegenomes.RAST.CDS.3977 | -
beta D Glucose 6 phosphate ketol isomerase | Beta D glucose 6 phosphate <-> D-Fructose 6-phosphate | cytosol | 5.3.1.9 | Shewanella_baltica_S14_bc11__testmultiplegenomes.RAST.CDS.3449 | -